Histidine metabolism in an organism or community that the file does not name
Subsystem of JB_bin_30_pep (JianfengLiu1/Biohydrogen_GEMs_iMeta), a genome-scale metabolic model of an organism or community that the file does not name. It holds 10 reactions and 9 genes.
The model file names no subsystems; reactions are grouped by the subsystem or pathway that their identifiers have in BiGG, VMH, KEGG or MetaCyc, so a group may be only a fragment of its pathway.

1. Phosphoribosylpyrophosphate synthetase, EC 2.7.6.1
   ATP + Alpha-D-Ribose 5-phosphate ⇌ AMP + H+ + 5-Phospho-alpha-D-ribose 1-diphosphate  (cytosol)

2. ATP phosphoribosyltransferase, EC 2.4.2.17
   ATP + 5-Phospho-alpha-D-ribose 1-diphosphate → Diphosphate + 1-(5-Phosphoribosyl)-ATP  (cytosol)
   Genes: JB_bin_30_GM000407

3. Phosphoribosyl-ATP pyrophosphatase, EC 3.6.1.31
   H2O + 1-(5-Phosphoribosyl)-ATP → H+ + Diphosphate + 1-(5-Phosphoribosyl)-AMP  (cytosol)
   Genes: JB_bin_30_GM000006 or JB_bin_30_GM001683

4. Phosphoribosyl-AMP cyclohydrolase, EC 3.5.4.19
   H2O + 1-(5-Phosphoribosyl)-AMP → 1-(5-Phosphoribosyl)-5-[(5-phosphoribosylamino)methylideneamino]imidazole-4-carboxamide  (cytosol)
   Genes: JB_bin_30_GM000006

5. 1-(5-phosphoribosyl)-5-[(5-phosphoribosylamino)methylideneamino)imidazole-4-carboxamide isomerase, EC 5.3.1.16
   1-(5-Phosphoribosyl)-5-[(5-phosphoribosylamino)methylideneamino]imidazole-4-carboxamide ⇌ 5-[(5-phospho-1-deoxyribulos-1-ylamino)methylideneamino]-1-(5-phosphoribosyl)imidazole-4-carboxamide  (cytosol)

6. Imidazole-glycerol-3-phosphate synthase, EC 2.4.2.-, 4.1.3.-
   L-Glutamine + 5-[(5-phospho-1-deoxyribulos-1-ylamino)methylideneamino]-1-(5-phosphoribosyl)imidazole-4-carboxamide → 5-Amino-1-(5-Phospho-D-ribosyl)imidazole-4-carboxamide + D-erythro-1-(Imidazol-4-yl)glycerol 3-phosphate + L-Glutamate + H+  (cytosol)
   Genes: JB_bin_30_GM000007 or JB_bin_30_GM000864

7. Imidazoleglycerol-phosphate dehydratase, EC 4.2.1.19
   D-erythro-1-(Imidazol-4-yl)glycerol 3-phosphate → H2O + 3-(Imidazol-4-yl)-2-oxopropyl phosphate  (cytosol)
   Genes: JB_bin_30_GM000404

8. Histidinol-phosphate transaminase, EC 2.6.1.9
   L-Glutamate + 3-(Imidazol-4-yl)-2-oxopropyl phosphate → 2-Oxoglutarate + L-Histidinol phosphate  (cytosol)
   Genes: JB_bin_30_GM000405

9. Histidinol-phosphatase, EC 3.1.3.15
   H2O + L-Histidinol phosphate → L-Histidinol + Phosphate  (cytosol)
   Genes: JB_bin_30_GM000404 or JB_bin_30_GM001703

10. Histidinol dehydrogenase, EC 1.1.1.23
   H2O + L-Histidinol + 2 NAD+ → 3 H+ + L-Histidine + 2 NADH  (cytosol)
   Genes: JB_bin_30_GM000406

Genes: JB_bin_30_GM000407, JB_bin_30_GM000406, JB_bin_30_GM000404, JB_bin_30_GM001703, JB_bin_30_GM000405, JB_bin_30_GM000007, JB_bin_30_GM000864, JB_bin_30_GM000006, JB_bin_30_GM001683